Path2Models BMID000000141461: beta-Alanine metabolism
Organism: Desulfovibrio africanus str. Walvis Bay
2 reactions and 2 genes.
The model assigns no subsystems; reactions are grouped by the KEGG pathway of their KEGG reaction, so a group may be only a fragment of its pathway. Arrows are two-way because the pipeline did not curate directions.

1. (R)-Pantoate:beta-alanine ligase (AMP-forming) (MNXR4088_i), EC 6.3.2.1
   H(+) + diphosphate(3-) + AMP + (R)-pantothenate <=> beta-alanine zwitterion + ATP + (R)-pantoate  (intracellular)
   Genes: Desaf_1071

2. L-aspartate 1-carboxy-lyase (beta-alanine-forming) (MNXR855_i), EC 4.1.1.11, 4.1.1.15
   H(+) + L-aspartate(1-) <=> CO(2) + beta-alanine zwitterion  (intracellular)
   Genes: Desaf_0785